Mycoplasmoidaceae_MAG_04_testmultiplegenomes (TheMEMOLab/SalmonMicrobialGenomeAtlas_SMGA): Nucleotide interconversion
Organism: an organism or community that the file does not name
32 reactions and 14 genes.

1. Adenylate Kinase (ADK1), EC 2.7.4.3
   AMP + ATP <-> 2 ADP  (cytosol)
   Genes: Mycoplasmoidaceae_MAG_04__testmultiplegenomes.RAST.CDS.337

2. adenylate kinase (Inorganic triphosphate) (ADK2), EC 2.7.4.3
   AMP + triphosphate(5-) <-> ADP + Diphosphate  (cytosol)
   Genes: Mycoplasmoidaceae_MAG_04__testmultiplegenomes.RAST.CDS.337

3. ADPribose Diphosphatase (ADPRDP), EC 3.6.1.13
   ADPribose + Water -> AMP + 2 proton + alpha-D-Ribose 5-phosphate  (cytosol)

4. 3, 5-Bisphosphate Nucleotidase (BPNT), EC 3.1.3.7, 3.1.3.97
   Water + adenosine 3,5-bismonophosphate(4-) -> AMP + hydrogenphosphate  (cytosol)

5. Cytidylate Kinase (CMP) (CYTK1), EC 2.7.4.14, 2.7.4.25
   ATP + CMP <-> ADP + CDP  (cytosol)

6. Nucleoside-Diphosphate Kinase (ATP:CDP) (NDPK3), EC 2.7.4.6
   ATP + CDP <-> ADP + CTP  (cytosol)

7. Ribonucleoside-Diphosphate Reductase (CDP) (RNDR3), EC 1.17.4.1
   CDP + Reduced thioredoxin -> dCDP + Water + Oxidized thioredoxin  (cytosol)
   Genes: Mycoplasmoidaceae_MAG_04__testmultiplegenomes.RAST.CDS.609

8. Nucleoside-Diphosphate Kinase (ATP:dCDP) (NDPK7), EC 2.7.4.6
   ATP + dCDP <-> ADP + dCTP  (cytosol)

9. Deoxyguanylate Kinase (dGMP:ATP) (DGK1), EC 2.7.4.12, 2.7.4.13, 2.7.4.8
   ATP + dGMP <-> ADP + dGDP  (cytosol)
   Genes: Mycoplasmoidaceae_MAG_04__testmultiplegenomes.RAST.CDS.717 or Mycoplasmoidaceae_MAG_04__testmultiplegenomes.RAST.CDS.716

10. Nucleoside-Diphosphate Kinase (ATP:dGDP) (NDPK5), EC 2.7.4.6
   ATP + dGDP <-> ADP + dGTP  (cytosol)

11. Deoxyuridine Kinase (ATP:Deoxyuridine) (DURIK1), EC 2.7.1.145, 2.7.1.21
   ATP + Deoxyuridine -> ADP + dUMP + proton  (cytosol)
   Genes: Mycoplasmoidaceae_MAG_04__testmultiplegenomes.RAST.CDS.829

12. Deoxyuridine Phosphorylase (DURIPP), EC 2.4.2.1, 2.4.2.2, 2.4.2.3
   Deoxyuridine + hydrogenphosphate <-> 2-Deoxy-D-ribose 1-phosphate + uracil  (cytosol)
   Genes: (Mycoplasmoidaceae_MAG_04__testmultiplegenomes.RAST.CDS.282 or Mycoplasmoidaceae_MAG_04__testmultiplegenomes.RAST.CDS.281 or Mycoplasmoidaceae_MAG_04__testmultiplegenomes.RAST.CDS.283) or Mycoplasmoidaceae_MAG_04__testmultiplegenomes.RAST.CDS.284

13. guanosine kinase (GSNK), EC 2.7.1.73
   ATP + Guanosine -> ADP + GMP + proton  (cytosol)

14. Guanylate Kinase (GMP:ATP) (GK1), EC 2.7.4.8
   ATP + GMP <-> ADP + GDP  (cytosol)
   Genes: Mycoplasmoidaceae_MAG_04__testmultiplegenomes.RAST.CDS.716 or Mycoplasmoidaceae_MAG_04__testmultiplegenomes.RAST.CDS.717

15. guanylate kinase (GMPdATP) (GK2), EC 2.7.4.8
   dATP + GMP <-> dADP + GDP  (cytosol)
   Genes: Mycoplasmoidaceae_MAG_04__testmultiplegenomes.RAST.CDS.716 or Mycoplasmoidaceae_MAG_04__testmultiplegenomes.RAST.CDS.717

16. Nucleoside-Diphosphate Kinase (ATP:dADP) (NDPK8), EC 2.7.4.6
   ATP + dADP <-> ADP + dATP  (cytosol)

17. ATP:AMP Phosphotransferase Ec:2.7.4.11 (r0345)
   ATP + dAMP(2-) <-> ADP + dADP  (cytosol)
   Genes: Mycoplasmoidaceae_MAG_04__testmultiplegenomes.RAST.CDS.337

18. Nucleoside-Diphosphate Kinase (ATP:GDP) (NDPK1), EC 2.7.4.6
   ATP + GDP <-> ADP + GTP  (cytosol)

19. Nucleoside-Diphosphate Kinase (ATP:UDP) (NDPK2), EC 2.7.4.6
   ATP + UDP <-> ADP + UTP  (cytosol)

20. CTP Synthase (NH3) (CTPS1), EC 6.3.4.2
   ATP + Ammonium + UTP -> ADP + CTP + 2 proton + hydrogenphosphate  (cytosol)
   Genes: Mycoplasmoidaceae_MAG_04__testmultiplegenomes.RAST.CDS.356 or Mycoplasmoidaceae_MAG_04__testmultiplegenomes.RAST.CDS.357

21. nucleoside-triphosphatase (GTP) (NTP3), EC 3.6.1.15, 3.6.1.5, 3.6.5.1
   GTP + Water -> GDP + proton + hydrogenphosphate  (cytosol)
   Genes: Mycoplasmoidaceae_MAG_04__testmultiplegenomes.RAST.CDS.145

22. guanosine-3,5-bis(diphosphate) 3-diphosphatase (PPGPPDP), EC 3.1.7.2
   Water + Guanosine 3,5-bis(diphosphate) -> GDP + Diphosphate  (cytosol)
   Genes: Mycoplasmoidaceae_MAG_04__testmultiplegenomes.RAST.CDS.38

23. Purine-Nucleoside Phosphorylase (Adenosine) (PUNP1), EC 2.4.2.1
   Adenosine + hydrogenphosphate <-> Adenine + alpha-D-Ribose 1-phosphate  (cytosol)
   Genes: Mycoplasmoidaceae_MAG_04__testmultiplegenomes.RAST.CDS.281 or Mycoplasmoidaceae_MAG_04__testmultiplegenomes.RAST.CDS.283 or Mycoplasmoidaceae_MAG_04__testmultiplegenomes.RAST.CDS.282

24. Purine-Nucleoside Phosphorylase (Xanthosine) (PUNP7), EC 2.4.2.-, 2.4.2.1
   hydrogenphosphate + xanthosine <-> alpha-D-Ribose 1-phosphate + Xanthine  (cytosol)
   Genes: Mycoplasmoidaceae_MAG_04__testmultiplegenomes.RAST.CDS.283 or Mycoplasmoidaceae_MAG_04__testmultiplegenomes.RAST.CDS.281 or Mycoplasmoidaceae_MAG_04__testmultiplegenomes.RAST.CDS.282

25. Ribonucleoside-Diphosphate Reductase (ADP) (RNDR1), EC 1.17.4.1
   ADP + Reduced thioredoxin -> dADP + Water + Oxidized thioredoxin  (cytosol)
   Genes: Mycoplasmoidaceae_MAG_04__testmultiplegenomes.RAST.CDS.609

26. Ribonucleoside-Diphosphate Reductase (GDP) (RNDR2), EC 1.17.4.1
   GDP + Reduced thioredoxin -> dGDP + Water + Oxidized thioredoxin  (cytosol)
   Genes: Mycoplasmoidaceae_MAG_04__testmultiplegenomes.RAST.CDS.609

27. Ribonucleoside-Diphosphate Reductase (UDP) (RNDR4), EC 1.17.4.1
   Reduced thioredoxin + UDP -> dUDP + Water + Oxidized thioredoxin  (cytosol)
   Genes: Mycoplasmoidaceae_MAG_04__testmultiplegenomes.RAST.CDS.609

28. Nucleoside-Diphosphate Kinase (ATP:dUDP) (NDPK6), EC 2.7.4.6
   ATP + dUDP <-> ADP + dUTP  (cytosol)

29. Thymidine Kinase (ATP:Thymidine) (TMDK1), EC 2.7.1.145, 2.7.1.21
   ATP + Thymidine -> ADP + dTMP + proton  (cytosol)
   Genes: Mycoplasmoidaceae_MAG_04__testmultiplegenomes.RAST.CDS.829

30. DTMP Kinase (DTMPK), EC 2.7.4.12, 2.7.4.13, 2.7.4.9
   ATP + dTMP -> ADP + dTDP  (cytosol)

31. Nucleoside-Diphosphate Kinase (ATP:dTDP) (NDPK4), EC 2.7.4.6
   ATP + dTDP <-> ADP + dTTP  (cytosol)

32. UMP Kinase (UMPK), EC 2.7.4.14, 2.7.4.22, 2.7.4.4
   ATP + UMP <-> ADP + UDP  (cytosol)
   Genes: Mycoplasmoidaceae_MAG_04__testmultiplegenomes.RAST.CDS.535

Genes: Mycoplasmoidaceae_MAG_04__testmultiplegenomes.RAST.CDS.337, Mycoplasmoidaceae_MAG_04__testmultiplegenomes.RAST.CDS.356, Mycoplasmoidaceae_MAG_04__testmultiplegenomes.RAST.CDS.357, Mycoplasmoidaceae_MAG_04__testmultiplegenomes.RAST.CDS.717, Mycoplasmoidaceae_MAG_04__testmultiplegenomes.RAST.CDS.716, Mycoplasmoidaceae_MAG_04__testmultiplegenomes.RAST.CDS.829, Mycoplasmoidaceae_MAG_04__testmultiplegenomes.RAST.CDS.282, Mycoplasmoidaceae_MAG_04__testmultiplegenomes.RAST.CDS.281, Mycoplasmoidaceae_MAG_04__testmultiplegenomes.RAST.CDS.283, Mycoplasmoidaceae_MAG_04__testmultiplegenomes.RAST.CDS.284, Mycoplasmoidaceae_MAG_04__testmultiplegenomes.RAST.CDS.145, Mycoplasmoidaceae_MAG_04__testmultiplegenomes.RAST.CDS.38, Mycoplasmoidaceae_MAG_04__testmultiplegenomes.RAST.CDS.609, Mycoplasmoidaceae_MAG_04__testmultiplegenomes.RAST.CDS.535